SRR9206218.asm1 (Gibbons-Lab/2021_microbiome_course_data): Channel-type facilitator
Organism: an organism or community that the file does not name
3 reactions and 7 genes.
The model file names no subsystems; reactions are grouped by the subsystem or pathway that their identifiers have in BiGG, VMH, KEGG or MetaCyc, so a group may be only a fragment of its pathway.

- H+ [extracellular space] + Potassium [cytosol] -> H+ [cytosol] + Potassium [extracellular space]. Potassium transport out via proton antiport, encoded by k141_1343_71 or k141_31_63.
- Nitrite [cytosol] <-> Nitrite [extracellular space]. Nitrite transport, extracellular, encoded by k141_1133_38.
- Zinc [extracellular space] -> Zinc [cytosol]. Cation Diffusion Facilitator (Cdf) Tcdb:2.A.4.2.3, encoded by k141_1074_18 or k141_1321_141 or k141_701_77 or k141_984_17.